# Biosynthesis of secondary metabolites - Synechocystis sp. PCC 6803 PCC-P (part 1 of 3)
KEGG pathway syq01110
Organism: Synechocystis sp. PCC 6803 PCC-P (Prokaryotes > Bacteria > Cyanobacteriota > Synechocystis)
Projected from a reference pathway through KEGG orthologs, so not all of it need apply to this organism.
Class: Pathway map

[Tocopherol/tocotorienol biosynthesis, homogentisate + phytyl/geranylgeranyl-PP => tocopherol/tocotorienol (module M00112, complete in this genome)]
(1) Phytyl diphosphate + Homogentisate <=> 2-Methyl-6-phytylquinol. Phytyl diphosphate + Homogentisate <=> 2-Methyl-6-phytylquinol + Diphosphate + CO2 (R07500, EC 2.5.1.115). Catalysed by homogentisate phytyltransferase / homogentisate geranylgeranyltransferase: ubiA (SYNPCCP_1197).
(2) 2-Methyl-6-phytylquinol <=> 2,3-Dimethyl-5-phytylquinol. 2-Methyl-6-phytylquinol + S-Adenosyl-L-methionine <=> 2,3-Dimethyl-5-phytylquinol + S-Adenosyl-L-homocysteine (R07501, EC 2.1.1.295). Catalysed by MPBQ/MSBQ methyltransferase: sll0418 (SYNPCCP_1912).
(3) 2,3-Dimethyl-5-phytylquinol <=> gamma-Tocopherol (R07502, EC 5.5.1.24). Catalysed by tocopherol cyclase: slr1737 (SYNPCCP_1198).
(4) gamma-Tocopherol <=> alpha-Tocopherol. S-Adenosyl-L-methionine + gamma-Tocopherol <=> S-Adenosyl-L-homocysteine + alpha-Tocopherol (R07236, EC 2.1.1.95). Catalysed by tocopherol O-methyltransferase: slr0089 (SYNPCCP_2598).
(5) From the product of step 1: 2-Methyl-6-phytylquinol <=> delta-Tocopherol (R07503, EC 5.5.1.24). Catalysed by tocopherol cyclase: slr1737.
(6) delta-Tocopherol <=> beta-Tocopherol. delta-Tocopherol + S-Adenosyl-L-methionine <=> beta-Tocopherol + S-Adenosyl-L-homocysteine (R07504, EC 2.1.1.95). Catalysed by tocopherol O-methyltransferase: slr0089.
(7) From the substrate of step 1: Geranylgeranyl diphosphate + Homogentisate <=> 6-Geranylgeranyl-2-methylbenzene-1,4-diol. Geranylgeranyl diphosphate + Homogentisate <=> Diphosphate + 6-Geranylgeranyl-2-methylbenzene-1,4-diol + CO2 (R10708, EC 2.5.1.116). Catalysed by homogentisate phytyltransferase / homogentisate geranylgeranyltransferase: ubiA.
(8) 6-Geranylgeranyl-2-methylbenzene-1,4-diol <=> 6-Geranylgeranyl-2,3-dimethylbenzene-1,4-diol. S-Adenosyl-L-methionine + 6-Geranylgeranyl-2-methylbenzene-1,4-diol <=> S-Adenosyl-L-homocysteine + 6-Geranylgeranyl-2,3-dimethylbenzene-1,4-diol (R10710, EC 2.1.1.295). Catalysed by MPBQ/MSBQ methyltransferase: sll0418.
(9) 6-Geranylgeranyl-2,3-dimethylbenzene-1,4-diol <=> gamma-Tocotrienol. gamma-Tocotrienol <=> 6-Geranylgeranyl-2,3-dimethylbenzene-1,4-diol (R10624, EC 5.5.1.24). Catalysed by tocopherol cyclase: slr1737.
(10) gamma-Tocotrienol <=> alpha-Tocotrienol. S-Adenosyl-L-methionine + gamma-Tocotrienol <=> S-Adenosyl-L-homocysteine + alpha-Tocotrienol (R10491, EC 2.1.1.95). Catalysed by tocopherol O-methyltransferase: slr0089.
(11) From the product of step 7: 6-Geranylgeranyl-2-methylbenzene-1,4-diol <=> delta-Tocotrienol. delta-Tocotrienol <=> 6-Geranylgeranyl-2-methylbenzene-1,4-diol (R10623, EC 5.5.1.24). Catalysed by tocopherol cyclase: slr1737.
(12) delta-Tocotrienol <=> beta-Tocotrienol. S-Adenosyl-L-methionine + delta-Tocotrienol <=> S-Adenosyl-L-homocysteine + beta-Tocotrienol (R10492, EC 2.1.1.95). Catalysed by tocopherol O-methyltransferase: slr0089.

[Lycopene biosynthesis, geranylgeranyl-PP => lycopene (module M00097, complete in this genome)]
(1) Geranylgeranyl diphosphate <=> Prephytoene diphosphate. 2 Geranylgeranyl diphosphate <=> Diphosphate + Prephytoene diphosphate (R02065, EC 2.5.1.32). Catalysed by 15-cis-phytoene synthase: pys (SYNPCCP_1271).
(2) Prephytoene diphosphate <=> 15-cis-Phytoene. Prephytoene diphosphate <=> Diphosphate + 15-cis-Phytoene (R04218, EC 2.5.1.32). Catalysed by 15-cis-phytoene synthase: pys.
(3) 15-cis-Phytoene <=> 15,9'-dicis-Phytofluene. 15-cis-Phytoene + Plastoquinone <=> 15,9'-dicis-Phytofluene + Plastoquinol (R09653, EC 1.3.5.5). Catalysed by 15-cis-phytoene desaturase: pds (SYNPCCP_1270).
(4) 15,9'-dicis-Phytofluene <=> 9,15,9'-tricis-zeta-Carotene. 15,9'-dicis-Phytofluene + Plastoquinone <=> 9,15,9'-tricis-zeta-Carotene + Plastoquinol (R09654, EC 1.3.5.5). Catalysed by 15-cis-phytoene desaturase: pds.
(5) 9,15,9'-tricis-zeta-Carotene <=> 9,9'-dicis-zeta-Carotene (R09655, EC 5.2.1.12). Catalysed by zeta-carotene isomerase: slr1599 (SYNPCCP_0427).
(6) 9,9'-dicis-zeta-Carotene <=> 7,9,9'-tricis-Neurosporene. 9,9'-dicis-zeta-Carotene + Quinone <=> 7,9,9'-tricis-Neurosporene + Hydroquinone (R09656, EC 1.3.5.6). Catalysed by zeta-carotene desaturase: crtQ (SYNPCCP_1825).
(7) 7,9,9'-tricis-Neurosporene <=> 7,9,7',9'-tetracis-Lycopene. 7,9,9'-tricis-Neurosporene + Quinone <=> 7,9,7',9'-tetracis-Lycopene + Hydroquinone (R09658, EC 1.3.5.6). Catalysed by zeta-carotene desaturase: crtQ.
(8) 7,9,7',9'-tetracis-Lycopene <=> Lycopene (R07512, EC 5.2.1.13). Catalysed by prolycopene isomerase: sll0033 (SYNPCCP_2833).
(9) From the product of step 2: 15-cis-Phytoene <=> all-trans-Phytofluene. Reaction R09692. No gene is listed for this step.
(10) all-trans-Phytofluene <=> all-trans-zeta-Carotene. all-trans-Phytofluene + Acceptor <=> all-trans-zeta-Carotene + Reduced acceptor (R04787, EC 1.3.5.5). Catalysed by 15-cis-phytoene desaturase: pds.
(11) all-trans-zeta-Carotene <=> all-trans-Neurosporene. all-trans-zeta-Carotene + Reduced acceptor + Oxygen <=> all-trans-Neurosporene + 2 H2O + Acceptor (R04798, EC 1.3.5.6). Catalysed by zeta-carotene desaturase: crtQ.
(12) all-trans-Neurosporene <=> Lycopene. all-trans-Neurosporene + Reduced acceptor + Oxygen <=> Lycopene + Acceptor + 2 H2O (R04800, EC 1.3.5.6). Catalysed by zeta-carotene desaturase: crtQ.

[Valine/isoleucine biosynthesis, pyruvate => valine / 2-oxobutanoate => isoleucine (module M00019, complete in this genome)]
(1) Pyruvate <=> (S)-2-Acetolactate. (S)-2-Acetolactate + CO2 <=> 2 Pyruvate (R00226, EC 2.2.1.6). Catalysed by acetolactate synthase I/II/III large subunit: ilvG (SYNPCCP_1400), ilvB (SYNPCCP_1407); acetolactate synthase I/III small subunit: ilvN (SYNPCCP_2310).
(2) (S)-2-Acetolactate <=> 3-Hydroxy-3-methyl-2-oxobutanoic acid (R05071, EC 1.1.1.86). Catalysed by ketol-acid reductoisomerase: ilvC (SYNPCCP_2960).
(3) 3-Hydroxy-3-methyl-2-oxobutanoic acid <=> (R)-2,3-Dihydroxy-3-methylbutanoate. (R)-2,3-Dihydroxy-3-methylbutanoate + NADP+ <=> 3-Hydroxy-3-methyl-2-oxobutanoic acid + NADPH + H+ (R04440, EC 1.1.1.86). Catalysed by ketol-acid reductoisomerase: ilvC.
Alternative to steps 2-3: (S)-2-Acetolactate => (R)-2,3-Dihydroxy-3-methylbutanoate. (R)-2,3-Dihydroxy-3-methylbutanoate + NADP+ <=> (S)-2-Acetolactate + NADPH + H+ (R04439, EC 1.1.1.86). Catalysed by ketol-acid reductoisomerase: ilvC.
(4) (R)-2,3-Dihydroxy-3-methylbutanoate <=> 3-Methyl-2-oxobutanoic acid. (R)-2,3-Dihydroxy-3-methylbutanoate <=> 3-Methyl-2-oxobutanoic acid + H2O (R04441, EC 4.2.1.9). Catalysed by dihydroxy-acid dehydratase: ilvD (SYNPCCP_3099).
(5) 3-Methyl-2-oxobutanoic acid <=> L-Valine. L-Valine + 2-Oxoglutarate <=> 3-Methyl-2-oxobutanoic acid + L-Glutamate (R01214, EC 2.6.1.42). Catalysed by branched-chain amino acid aminotransferase: ilvE (SYNPCCP_2827).
(6) New starting compound: 2-Oxobutanoate <=> (S)-2-Aceto-2-hydroxybutanoate. Pyruvate + 2-Oxobutanoate <=> (S)-2-Aceto-2-hydroxybutanoate + CO2 (R08648, EC 2.2.1.6). Catalysed by acetolactate synthase I/II/III large subunit: ilvG, ilvB; acetolactate synthase I/III small subunit: ilvN.
(7) (S)-2-Aceto-2-hydroxybutanoate <=> (R)-3-Hydroxy-3-methyl-2-oxopentanoate (R05069, EC 1.1.1.86). Catalysed by ketol-acid reductoisomerase: ilvC.
(8) (R)-3-Hydroxy-3-methyl-2-oxopentanoate <=> (R)-2,3-Dihydroxy-3-methylpentanoate. (R)-2,3-Dihydroxy-3-methylpentanoate + NADP+ <=> (R)-3-Hydroxy-3-methyl-2-oxopentanoate + NADPH + H+ (R05068, EC 1.1.1.86). Catalysed by ketol-acid reductoisomerase: ilvC.
(9) (R)-2,3-Dihydroxy-3-methylpentanoate <=> (S)-3-Methyl-2-oxopentanoic acid. (R)-2,3-Dihydroxy-3-methylpentanoate <=> (S)-3-Methyl-2-oxopentanoic acid + H2O (R05070, EC 4.2.1.9). Catalysed by dihydroxy-acid dehydratase: ilvD.
(10) (S)-3-Methyl-2-oxopentanoic acid <=> L-Isoleucine. L-Isoleucine + 2-Oxoglutarate <=> (S)-3-Methyl-2-oxopentanoic acid + L-Glutamate (R02199, EC 2.6.1.42). Catalysed by branched-chain amino acid aminotransferase: ilvE.

[Heme biosynthesis, plants and bacteria, glutamate => heme (module M00121, complete in this genome)]
(1) L-Glutamate <=> L-Glutamyl-tRNA(Glu). tRNA(Glu) + L-Glutamate + ATP <=> L-Glutamyl-tRNA(Glu) + Diphosphate + AMP (R05578, EC 6.1.1.17). Catalysed by glutamyl-tRNA synthetase: gltX (SYNPCCP_2464).
(2) L-Glutamyl-tRNA(Glu) <=> (S)-4-Amino-5-oxopentanoate. L-Glutamyl-tRNA(Glu) + NADPH + H+ <=> (S)-4-Amino-5-oxopentanoate + tRNA(Glu) + NADP+ (R04109, EC 1.2.1.70). Catalysed by glutamyl-tRNA reductase: hemA (SYNPCCP_1161).
(3) (S)-4-Amino-5-oxopentanoate <=> 5-Aminolevulinate. 5-Aminolevulinate <=> (S)-4-Amino-5-oxopentanoate (R02272, EC 5.4.3.8). Catalysed by glutamate-1-semialdehyde 2,1-aminomutase: hemL (SYNPCCP_2218).
(4) 5-Aminolevulinate <=> Porphobilinogen. 2 5-Aminolevulinate <=> Porphobilinogen + 2 H2O (R00036, EC 4.2.1.24). Catalysed by porphobilinogen synthase: hemB (SYNPCCP_1490).
(5) Porphobilinogen <=> Hydroxymethylbilane. 4 Porphobilinogen + H2O <=> Hydroxymethylbilane + 4 Ammonia (R00084, EC 2.5.1.61). Catalysed by hydroxymethylbilane synthase: hemC (SYNPCCP_1128).
(6) Hydroxymethylbilane <=> Uroporphyrinogen III. Hydroxymethylbilane <=> Uroporphyrinogen III + H2O (R03165, EC 4.2.1.75). Catalysed by uroporphyrinogen III methyltransferase / synthase: hemD (SYNPCCP_2098).
(7) Uroporphyrinogen III <=> Coproporphyrinogen III. Uroporphyrinogen III <=> Coproporphyrinogen III + 4 CO2 (R03197, EC 4.1.1.37). Catalysed by uroporphyrinogen decarboxylase: hemE (SYNPCCP_2859).
(8) Coproporphyrinogen III <=> Protoporphyrinogen IX. Coproporphyrinogen III + Oxygen <=> Protoporphyrinogen IX + 2 CO2 + 2 H2O (R03220, EC 1.3.3.3). Catalysed by coproporphyrinogen III oxidase: hemF (SYNPCCP_0287). Alternatively: Coproporphyrinogen III + 2 S-Adenosyl-L-methionine <=> Protoporphyrinogen IX + 2 CO2 + 2 L-Methionine + 2 5'-Deoxyadenosine (R06895, EC 1.3.98.3). Catalysed by oxygen-independent coproporphyrinogen III oxidase: hemN (SYNPCCP_1642).
(9) Protoporphyrinogen IX => Protoporphyrin. Protoporphyrinogen IX + 3 Acceptor <=> Protoporphyrin + 3 Reduced acceptor (R12605, EC 1.3.99.-). Catalysed by protoporphyrinogen IX oxidase: slr1790 (SYNPCCP_0232).
(10) Protoporphyrin <=> Heme. Protoporphyrin + Fe2+ <=> Heme + 2 H+ (R00310, EC 4.98.1.1). Catalysed by protoporphyrin/coproporphyrin ferrochelatase: hemH (SYNPCCP_2559).

[C5 isoprenoid biosynthesis, non-mevalonate pathway (module M00096, complete in this genome)]
(1) D-Glyceraldehyde 3-phosphate + Pyruvate <=> 1-Deoxy-D-xylulose 5-phosphate. Pyruvate + D-Glyceraldehyde 3-phosphate <=> 1-Deoxy-D-xylulose 5-phosphate + CO2 (R05636, EC 2.2.1.7). Catalysed by 1-deoxy-D-xylulose-5-phosphate synthase: dxs (SYNPCCP_0514).
(2) 1-Deoxy-D-xylulose 5-phosphate <=> 2-C-Methyl-D-erythritol 4-phosphate. 2-C-Methyl-D-erythritol 4-phosphate + NADP+ <=> 1-Deoxy-D-xylulose 5-phosphate + NADPH + H+ (R05688, EC 1.1.1.267). Catalysed by 1-deoxy-D-xylulose-5-phosphate reductoisomerase: sll0019 (SYNPCCP_2216).
(3) 2-C-Methyl-D-erythritol 4-phosphate <=> 4-(Cytidine 5'-diphospho)-2-C-methyl-D-erythritol. 2-C-Methyl-D-erythritol 4-phosphate + CTP <=> 4-(Cytidine 5'-diphospho)-2-C-methyl-D-erythritol + Diphosphate (R05633, EC 2.7.7.60). Catalysed by 2-C-methyl-D-erythritol 4-phosphate cytidylyltransferase: slr0951 (SYNPCCP_1842).
(4) 4-(Cytidine 5'-diphospho)-2-C-methyl-D-erythritol <=> 2-Phospho-4-(cytidine 5'-diphospho)-2-C-methyl-D-erythritol. 4-(Cytidine 5'-diphospho)-2-C-methyl-D-erythritol + ATP <=> 2-Phospho-4-(cytidine 5'-diphospho)-2-C-methyl-D-erythritol + ADP (R05634, EC 2.7.1.148). Catalysed by 4-diphosphocytidyl-2-C-methyl-D-erythritol kinase: ipk (SYNPCCP_0087).
(5) 2-Phospho-4-(cytidine 5'-diphospho)-2-C-methyl-D-erythritol <=> 2-C-Methyl-D-erythritol 2,4-cyclodiphosphate. 2-Phospho-4-(cytidine 5'-diphospho)-2-C-methyl-D-erythritol <=> 2-C-Methyl-D-erythritol 2,4-cyclodiphosphate + CMP (R05637, EC 4.6.1.12). Catalysed by 2-C-methyl-D-erythritol 2,4-cyclodiphosphate synthase: ispF (SYNPCCP_0891).
(6) 2-C-Methyl-D-erythritol 2,4-cyclodiphosphate <=> 1-Hydroxy-2-methyl-2-butenyl 4-diphosphate. 2-C-Methyl-D-erythritol 2,4-cyclodiphosphate + 2 Reduced ferredoxin <=> 1-Hydroxy-2-methyl-2-butenyl 4-diphosphate + H2O + 2 Oxidized ferredoxin (R08689, EC 1.17.7.1). Catalysed by (E)-4-hydroxy-3-methylbut-2-enyl-diphosphate synthase: ispG (SYNPCCP_1140). Alternatively: 1-Hydroxy-2-methyl-2-butenyl 4-diphosphate + H2O + Oxidized flavodoxin <=> 2-C-Methyl-D-erythritol 2,4-cyclodiphosphate + Reduced flavodoxin (R10859, EC 1.17.7.3). Catalysed by (E)-4-hydroxy-3-methylbut-2-enyl-diphosphate synthase: ispG.
(7) 1-Hydroxy-2-methyl-2-butenyl 4-diphosphate <=> Isopentenyl diphosphate. 1-Hydroxy-2-methyl-2-butenyl 4-diphosphate + 2 Reduced ferredoxin + 2 H+ <=> Isopentenyl diphosphate + 2 Oxidized ferredoxin + H2O (R05884, EC 1.17.7.4). Catalysed by 4-hydroxy-3-methylbut-2-en-1-yl diphosphate reductase: slr0348 (SYNPCCP_2192).
(8) Isopentenyl diphosphate <=> Dimethylallyl diphosphate (R01123, EC 5.3.3.2). Catalysed by isopentenyl-diphosphate Delta-isomerase: sll1556 (SYNPCCP_1805).

[Lysine biosynthesis, DAP aminotransferase pathway, aspartate => lysine (module M00527, complete in this genome)]
(1) L-Aspartate <=> 4-Phospho-L-aspartate. ATP + L-Aspartate <=> ADP + 4-Phospho-L-aspartate (R00480, EC 2.7.2.4). Catalysed by aspartate kinase: lysC (SYNPCCP_2970).
(2) 4-Phospho-L-aspartate <=> L-Aspartate 4-semialdehyde. L-Aspartate 4-semialdehyde + Orthophosphate + NADP+ <=> 4-Phospho-L-aspartate + NADPH + H+ (R02291, EC 1.2.1.11). Catalysed by aspartate-semialdehyde dehydrogenase: asd (SYNPCCP_2904).
(3) L-Aspartate 4-semialdehyde <=> (2S,4S)-4-Hydroxy-2,3,4,5-tetrahydrodipicolinate. L-Aspartate 4-semialdehyde + Pyruvate <=> (2S,4S)-4-Hydroxy-2,3,4,5-tetrahydrodipicolinate + H2O (R10147, EC 4.3.3.7). Catalysed by 4-hydroxy-tetrahydrodipicolinate synthase: dapA (SYNPCCP_2905).
(4) (2S,4S)-4-Hydroxy-2,3,4,5-tetrahydrodipicolinate <=> 2,3,4,5-Tetrahydrodipicolinate. 2,3,4,5-Tetrahydrodipicolinate + NAD+ + H2O <=> (2S,4S)-4-Hydroxy-2,3,4,5-tetrahydrodipicolinate + NADH + H+ (R04198, EC 1.17.1.8). Catalysed by 4-hydroxy-tetrahydrodipicolinate reductase: dapB (SYNPCCP_0066). Alternatively: 2,3,4,5-Tetrahydrodipicolinate + NADP+ + H2O <=> (2S,4S)-4-Hydroxy-2,3,4,5-tetrahydrodipicolinate + NADPH + H+ (R04199, EC 1.17.1.8). Catalysed by 4-hydroxy-tetrahydrodipicolinate reductase: dapB.
(5) 2,3,4,5-Tetrahydrodipicolinate <=> LL-2,6-Diaminoheptanedioate. LL-2,6-Diaminoheptanedioate + 2-Oxoglutarate <=> 2,3,4,5-Tetrahydrodipicolinate + L-Glutamate + H2O (R07613, EC 2.6.1.83). Catalysed by LL-diaminopimelate aminotransferase: aspC (SYNPCCP_2238), sll0480 (SYNPCCP_2619).
(6) LL-2,6-Diaminoheptanedioate <=> meso-2,6-Diaminoheptanedioate (R02735, EC 5.1.1.7). Catalysed by diaminopimelate epimerase: dapF (SYNPCCP_3077).
(7) meso-2,6-Diaminoheptanedioate <=> L-Lysine. meso-2,6-Diaminoheptanedioate <=> L-Lysine + CO2 (R00451, EC 4.1.1.20). Catalysed by diaminopimelate decarboxylase: lysA (SYNPCCP_2866).

[Tryptophan biosynthesis, chorismate => tryptophan (module M00023, complete in this genome)]
(1) Chorismate <=> Anthranilate. Chorismate + Ammonia <=> Anthranilate + Pyruvate + H2O (R00985, EC 4.1.3.27). Catalysed by anthranilate synthase component I: trpE (SYNPCCP_0112); anthranilate synthase component II: trpG (SYNPCCP_2314). Alternatively: Chorismate + L-Glutamine <=> Anthranilate + Pyruvate + L-Glutamate (R00986, EC 4.1.3.27). Catalysed by anthranilate synthase component I: trpE; anthranilate synthase component II: trpG.
(2) Anthranilate <=> N-(5-Phospho-D-ribosyl)anthranilate. N-(5-Phospho-D-ribosyl)anthranilate + Diphosphate <=> Anthranilate + 5-Phospho-alpha-D-ribose 1-diphosphate (R01073, EC 2.4.2.18). Catalysed by anthranilate phosphoribosyltransferase: trpD (SYNPCCP_1085).
(3) N-(5-Phospho-D-ribosyl)anthranilate <=> 1-(2-Carboxyphenylamino)-1-deoxy-D-ribulose 5-phosphate (R03509, EC 5.3.1.24). Catalysed by phosphoribosylanthranilate isomerase: trpF (SYNPCCP_1963).
(4) 1-(2-Carboxyphenylamino)-1-deoxy-D-ribulose 5-phosphate <=> Indoleglycerol phosphate. 1-(2-Carboxyphenylamino)-1-deoxy-D-ribulose 5-phosphate <=> Indoleglycerol phosphate + CO2 + H2O (R03508, EC 4.1.1.48). Catalysed by indole-3-glycerol phosphate synthase: trpC (SYNPCCP_2898).
(5) Indoleglycerol phosphate <=> L-Tryptophan. L-Serine + Indoleglycerol phosphate <=> L-Tryptophan + D-Glyceraldehyde 3-phosphate + H2O (R02722, EC 4.2.1.20). Catalysed by tryptophan synthase alpha chain: trpA (SYNPCCP_0296); tryptophan synthase beta chain: trpB (SYNPCCP_2872).

[Threonine biosynthesis, aspartate => homoserine => threonine (module M00018, complete in this genome)]
(1) L-Aspartate <=> 4-Phospho-L-aspartate. Reaction R00480 (lysC), as in step 1 of module M00527.
(2) 4-Phospho-L-aspartate <=> L-Aspartate 4-semialdehyde. Reaction R02291 (asd), as in step 2 of module M00527.
(3) L-Aspartate 4-semialdehyde <=> L-Homoserine. L-Homoserine + NAD+ <=> L-Aspartate 4-semialdehyde + NADH + H+ (R01773, EC 1.1.1.3). Catalysed by homoserine dehydrogenase: thrA (SYNPCCP_2360). Alternatively: L-Homoserine + NADP+ <=> L-Aspartate 4-semialdehyde + NADPH + H+ (R01775, EC 1.1.1.3). Catalysed by homoserine dehydrogenase: thrA.
(4) L-Homoserine <=> O-Phospho-L-homoserine. ATP + L-Homoserine <=> ADP + O-Phospho-L-homoserine (R01771, EC 2.7.1.39). Catalysed by homoserine kinase: thrB (SYNPCCP_1114).
(5) O-Phospho-L-homoserine <=> L-Threonine. O-Phospho-L-homoserine + H2O <=> L-Threonine + Orthophosphate (R01466, EC 4.2.3.1). Catalysed by threonine synthase: thrC (SYNPCCP_1181), thrC (SYNPCCP_1706).

[Ornithine-ammonia cycle (module M00978, complete in this genome)]
(1) Ammonia <=> L-Glutamine. ATP + L-Glutamate + Ammonia <=> ADP + Orthophosphate + L-Glutamine (R00253, EC 6.3.1.2). Catalysed by glutamine synthetase: glnA (SYNPCCP_0479), glnN (SYNPCCP_1937).
(2) L-Glutamine <=> Carbamoyl phosphate. 2 ATP + L-Glutamine + HCO3- + H2O <=> 2 ADP + Orthophosphate + L-Glutamate + Carbamoyl phosphate (R00575, EC 6.3.5.5). Catalysed by carbamoyl-phosphate synthase large subunit: slr1616 (SYNPCCP_0334), carB (SYNPCCP_2438); carbamoyl-phosphate synthase small subunit: carA (SYNPCCP_2989).
(3) Carbamoyl phosphate <=> L-Citrulline. Carbamoyl phosphate + L-Ornithine <=> Orthophosphate + L-Citrulline (R01398, EC 2.1.3.3). Catalysed by ornithine carbamoyltransferase: argF (SYNPCCP_2882).
(4) L-Citrulline <=> N-(L-Arginino)succinate. ATP + L-Citrulline + L-Aspartate <=> AMP + Diphosphate + N-(L-Arginino)succinate (R01954, EC 6.3.4.5). Catalysed by argininosuccinate synthase: argG (SYNPCCP_3133).
(5) N-(L-Arginino)succinate <=> L-Arginine. N-(L-Arginino)succinate <=> Fumarate + L-Arginine (R01086, EC 4.3.2.1). Catalysed by argininosuccinate lyase: argH (SYNPCCP_0708).
(6) L-Arginine <=> CO2 + Ammonia. L-Arginine + 2 H2O <=> L-Ornithine + CO2 + 2 Ammonia (R13308, EC 3.5.3.27). Catalysed by arginine dihydrolase / ornithine cyclodeaminase: sll1336 (SYNPCCP_2935).

[Leucine biosynthesis, 2-oxoisovalerate => 2-oxoisocaproate (module M00432, complete in this genome)]
(1) 3-Methyl-2-oxobutanoic acid + Acetyl-CoA <=> alpha-Isopropylmalate. alpha-Isopropylmalate + CoA <=> Acetyl-CoA + 3-Methyl-2-oxobutanoic acid + H2O (R01213, EC 2.3.3.13). Catalysed by 2-isopropylmalate synthase: leuA (SYNPCCP_1787), leuA (SYNPCCP_2114).
(2) alpha-Isopropylmalate <=> (2R,3S)-3-Isopropylmalate. alpha-Isopropylmalate <=> 2-Isopropylmaleate + H2O (R03968, EC 4.2.1.33). Catalysed by 3-isopropylmalate/(R)-2-methylmalate dehydratase large subunit: leuC (SYNPCCP_3030); 3-isopropylmalate/(R)-2-methylmalate dehydratase small subunit: leuD (SYNPCCP_1722). Then: (2R,3S)-3-Isopropylmalate <=> 2-Isopropylmaleate + H2O (R04001, EC 4.2.1.33). Catalysed by 3-isopropylmalate/(R)-2-methylmalate dehydratase large subunit: leuC; 3-isopropylmalate/(R)-2-methylmalate dehydratase small subunit: leuD.
(3) (2R,3S)-3-Isopropylmalate => 4-Methyl-2-oxopentanoate. (2R,3S)-3-Isopropylmalate + NAD+ <=> (2S)-2-Isopropyl-3-oxosuccinate + NADH + H+ (R04426, EC 1.1.1.85). Catalysed by 3-isopropylmalate dehydrogenase: leuB (SYNPCCP_1451). Then: 4-Methyl-2-oxopentanoate + CO2 <=> (2S)-2-Isopropyl-3-oxosuccinate (R01652). Non-enzymatic.

[dTDP-L-Rha biosynthesis, Glc-1P => dTDP-L-Rha (module M00793, complete in this genome)]
(1) D-Glucose 1-phosphate <=> dTDP-glucose. dTTP + D-Glucose 1-phosphate <=> Diphosphate + dTDP-glucose (R02328, EC 2.7.7.24). Catalysed by glucose-1-phosphate thymidylyltransferase: rfbA (SYNPCCP_2251).
(2) dTDP-glucose <=> dTDP-4-oxo-6-deoxy-D-glucose. dTDP-glucose <=> dTDP-4-oxo-6-deoxy-D-glucose + H2O (R06513, EC 4.2.1.46). Catalysed by dTDP-glucose 4,6-dehydratase: rfbB (SYNPCCP_2554).
(3) dTDP-4-oxo-6-deoxy-D-glucose <=> dTDP-4-dehydro-beta-L-rhamnose (R06514, EC 5.1.3.13). Catalysed by dTDP-4-dehydrorhamnose 3,5-epimerase: rfbC (SYNPCCP_0327), rfbC (SYNPCCP_2017).
(4) dTDP-4-dehydro-beta-L-rhamnose <=> dTDP-L-rhamnose. dTDP-L-rhamnose + NADP+ <=> dTDP-4-dehydro-beta-L-rhamnose + NADPH + H+ (R02777, EC 1.1.1.133). Catalysed by dTDP-4-dehydrorhamnose reductase: rfbD (SYNPCCP_0045).

[Zeaxanthin biosynthesis, lycopene => beta-carotene => zeaxanthin (module M01045, complete in this genome)]
(1) Lycopene <=> gamma-Carotene (R05341, EC 5.5.1.19). Catalysed by lycopene cyclase CruA: sll0147 (SYNPCCP_1982); lycopene cyclase CruP: sll0659 (SYNPCCP_2800).
(2) gamma-Carotene <=> beta-Carotene (R03824, EC 5.5.1.19). Catalysed by lycopene cyclase CruA: sll0147; lycopene cyclase CruP: sll0659.
(3) beta-Carotene <=> beta-Cryptoxanthin. beta-Carotene + 2 Reduced ferredoxin + H+ + Oxygen <=> beta-Cryptoxanthin + 2 Oxidized ferredoxin + H2O (R07558, EC 1.14.13.-). Catalysed by beta-carotene hydroxylase: bhy (SYNPCCP_0893).
(4) beta-Cryptoxanthin <=> Zeaxanthin. beta-Cryptoxanthin + 2 Reduced ferredoxin + H+ + Oxygen <=> Zeaxanthin + 2 Oxidized ferredoxin + H2O (R07559, EC 1.14.13.-). Catalysed by beta-carotene hydroxylase: bhy.

[C10-C20 isoprenoid biosynthesis, bacteria (module M00364, complete in this genome)]
(1) Dimethylallyl diphosphate + Isopentenyl diphosphate <=> Geranyl diphosphate. Dimethylallyl diphosphate + Isopentenyl diphosphate <=> Diphosphate + Geranyl diphosphate (R01658, EC 2.5.1.1). Catalysed by geranylgeranyl diphosphate synthase, type II: crtE (SYNPCCP_0113).
(2) Geranyl diphosphate + Isopentenyl diphosphate <=> trans,trans-Farnesyl diphosphate. Geranyl diphosphate + Isopentenyl diphosphate <=> Diphosphate + trans,trans-Farnesyl diphosphate (R02003, EC 2.5.1.10). Catalysed by geranylgeranyl diphosphate synthase, type II: crtE.
(3) trans,trans-Farnesyl diphosphate + Isopentenyl diphosphate <=> Geranylgeranyl diphosphate. trans,trans-Farnesyl diphosphate + Isopentenyl diphosphate <=> Diphosphate + Geranylgeranyl diphosphate (R02061, EC 2.5.1.29). Catalysed by geranylgeranyl diphosphate synthase, type II: crtE.

[Cysteine biosynthesis, serine => cysteine (module M00021, complete in this genome)]
(1) L-Serine <=> O-Acetyl-L-serine. L-Serine + Acetyl-CoA <=> O-Acetyl-L-serine + CoA (R00586, EC 2.3.1.30). Catalysed by serine O-acetyltransferase: cysE (SYNPCCP_1591).
(2) O-Acetyl-L-serine + Hydrogen sulfide <=> L-Cysteine. O-Acetyl-L-serine + Hydrogen sulfide <=> L-Cysteine + Acetate (R00897, EC 2.5.1.47). Catalysed by cysteine synthase: cysM (SYNPCCP_0086), cysK (SYNPCCP_0875).

[Histidine biosynthesis, PRPP => histidine (module M00026, partly present)]
(1) 5-Phospho-alpha-D-ribose 1-diphosphate <=> 1-(5-Phospho-D-ribosyl)-ATP. 1-(5-Phospho-D-ribosyl)-ATP + Diphosphate <=> ATP + 5-Phospho-alpha-D-ribose 1-diphosphate (R01071, EC 2.4.2.17). Catalysed by ATP phosphoribosyltransferase: hisG (SYNPCCP_2890); ATP phosphoribosyltransferase regulatory subunit: hisS (SYNPCCP_2994).
(2) 1-(5-Phospho-D-ribosyl)-ATP <=> Phosphoribosyl-AMP. 1-(5-Phospho-D-ribosyl)-ATP + H2O <=> Phosphoribosyl-AMP + Diphosphate (R04035, EC 3.6.1.31). Catalysed by phosphoribosyl-AMP cyclohydrolase / phosphoribosyl-ATP pyrophosphohydrolase: hisI (SYNPCCP_3167).
(3) Phosphoribosyl-AMP <=> 5-(5-Phospho-D-ribosylaminoformimino)-1-(5-phosphoribosyl)-imidazole-4-carboxamide. Phosphoribosyl-AMP + H2O <=> 5-(5-Phospho-D-ribosylaminoformimino)-1-(5-phosphoribosyl)-imidazole-4-carboxamide (R04037, EC 3.5.4.19). Catalysed by phosphoribosyl-AMP cyclohydrolase / phosphoribosyl-ATP pyrophosphohydrolase: hisI.
(4) 5-(5-Phospho-D-ribosylaminoformimino)-1-(5-phosphoribosyl)-imidazole-4-carboxamide <=> N-(5'-Phospho-D-1'-ribulosylformimino)-5-amino-1-(5''-phospho-D-ribosyl)-4-imidazolecarboxamide (R04640, EC 5.3.1.16). Catalysed by phosphoribosylformimino-5-aminoimidazole carboxamide ribotide isomerase: hisA (SYNPCCP_2962).
(5) N-(5'-Phospho-D-1'-ribulosylformimino)-5-amino-1-(5''-phospho-D-ribosyl)-4-imidazolecarboxamide <=> D-erythro-1-(Imidazol-4-yl)glycerol 3-phosphate. N-(5'-Phospho-D-1'-ribulosylformimino)-5-amino-1-(5''-phospho-D-ribosyl)-4-imidazolecarboxamide + L-Glutamine <=> D-erythro-1-(Imidazol-4-yl)glycerol 3-phosphate + 1-(5'-Phosphoribosyl)-5-amino-4-imidazolecarboxamide + L-Glutamate (R04558, EC 4.3.2.10). Catalysed by imidazole glycerol-phosphate synthase subunit HisF: hisF (SYNPCCP_1616); imidazole glycerol-phosphate synthase subunit HisH: hisH (SYNPCCP_2594).
(6) D-erythro-1-(Imidazol-4-yl)glycerol 3-phosphate <=> 3-(Imidazol-4-yl)-2-oxopropyl phosphate. D-erythro-1-(Imidazol-4-yl)glycerol 3-phosphate <=> 3-(Imidazol-4-yl)-2-oxopropyl phosphate + H2O (R03457, EC 4.2.1.19). Catalysed by imidazoleglycerol-phosphate dehydratase: hisB (SYNPCCP_2607).
(7) 3-(Imidazol-4-yl)-2-oxopropyl phosphate <=> L-Histidinol phosphate. L-Histidinol phosphate + 2-Oxoglutarate <=> 3-(Imidazol-4-yl)-2-oxopropyl phosphate + L-Glutamate (R03243, EC 2.6.1.9). Catalysed by histidinol-phosphate aminotransferase: hisC (SYNPCCP_1284).
(8) L-Histidinol phosphate <=> L-Histidinol. Reaction R03013. No gene is listed for this step.
(9) L-Histidinol <=> L-Histidinal. L-Histidinol + NAD+ <=> L-Histidinal + NADH + H+ (R03012, EC 1.1.1.23). Catalysed by histidinol dehydrogenase: hisD (SYNPCCP_0387), hisD (SYNPCCP_0504).
(10) L-Histidinal <=> L-Histidine. L-Histidinal + H2O + NAD+ <=> L-Histidine + NADH + H+ (R01163, EC 1.1.1.23). Catalysed by histidinol dehydrogenase: hisD.

[Phylloquinone biosynthesis, chorismate (+ phytyl-PP) => phylloquinol (module M00932, partly present)]
(1) Chorismate <=> Isochorismate (R01717, EC 5.4.4.2). Catalysed by menaquinone-specific isochorismate synthase: entC (SYNPCCP_1553).
(2) Isochorismate <=> 2-Succinyl-5-enolpyruvyl-6-hydroxy-3-cyclohexene-1-carboxylate. Isochorismate + 2-Oxoglutarate <=> 2-Succinyl-5-enolpyruvyl-6-hydroxy-3-cyclohexene-1-carboxylate + CO2 (R08165, EC 2.2.1.9). Catalysed by 2-succinyl-5-enolpyruvyl-6-hydroxy-3-cyclohexene-1-carboxylate synthase: menD (SYNPCCP_2401).
(3) 2-Succinyl-5-enolpyruvyl-6-hydroxy-3-cyclohexene-1-carboxylate <=> (1R,6R)-6-Hydroxy-2-succinylcyclohexa-2,4-diene-1-carboxylate. Reaction R08166. No gene is listed for this step.
(4) (1R,6R)-6-Hydroxy-2-succinylcyclohexa-2,4-diene-1-carboxylate <=> 2-Succinylbenzoate. 2-Succinylbenzoate + H2O <=> (1R,6R)-6-Hydroxy-2-succinylcyclohexa-2,4-diene-1-carboxylate (R04031, EC 4.2.1.113). Catalysed by o-succinylbenzoate synthase: sll0409 (SYNPCCP_2283).
(5) 2-Succinylbenzoate <=> 2-Succinylbenzoyl-CoA. ATP + 2-Succinylbenzoate + CoA <=> AMP + Diphosphate + 2-Succinylbenzoyl-CoA (R04030, EC 6.2.1.26). Catalysed by o-succinylbenzoate---CoA ligase: menE (SYNPCCP_2357).
(6) 2-Succinylbenzoyl-CoA <=> 1,4-Dihydroxy-2-naphthoyl-CoA. 2-Succinylbenzoyl-CoA <=> 1,4-Dihydroxy-2-naphthoyl-CoA + H2O (R07263, EC 4.1.3.36). Catalysed by naphthoate synthase: menB (SYNPCCP_0960).
